iCW773_uniprot (tibbdc/ecCGL1): Inorganic Ion Transport and Metabolism
Organism: Corynebacterium glutamicum ATCC 13032
34 reactions and 52 genes.
The model file names no subsystems; reactions are grouped by the subsystem or pathway that their identifiers have in BiGG, VMH, KEGG or MetaCyc, so a group may be only a fragment of its pathway.

reaction | equation | compartment | EC | gene rule | PMID
CA2t3pp: calcium (Ca+2) transport out via proton antiport | Calcium [cytosol] + H+ [extracellular space] → Calcium [extracellular space] + H+ [cytosol] | several | - | cg1231 | -
CAt6pp: calcium / sodium antiporter (1:1) | Calcium [cytosol] + Sodium [extracellular space] ⇌ Calcium [extracellular space] + Sodium [cytosol] | several | - | Cgl0267 or Cgl2731 or Cgl2729 or Cgl0269 or Cgl2732 or Cgl2730 or Cgl0268 or Cgl2733 or Cgl2734 | -
COBALT2abcpp: Cobalt (Co+2) ABC transporter | ATP [cytosol] + Co2+ [extracellular space] + H2O [cytosol] → ADP [cytosol] + Co2+ [cytosol] + H+ [cytosol] + Phosphate [cytosol] | several | - | Cgl0061 | -
COBALT2tpp: cobalt transport in via permease (no H+) | Co2+ [extracellular space] → Co2+ [cytosol] | several | - | cg1623 | -
CYANSTpp: Cyanide sulfurtransferase | Hydrogen cyanide + Thiosulfate → H+ + Sulfite + Thiocyanate | cytosol | 2.8.1.1 | CGL_RS03500 [cg0803] or cg1613 or cg3074 or cg0073 or cg0074 | -
FDMO: FMNH2-dependent monooxygenase | Reduced FMN + Isethionic acid + O2 → FMN + Glycolaldehyde + H2O + H+ + Sulfite | cytosol | 1.14.14.5 | cg3256 | -
FE3abcpp: iron (III) transport via ABC system | ATP [cytosol] + Fe3+ [extracellular space] + H2O [cytosol] → ADP [cytosol] + Fe3+ [cytosol] + H+ [cytosol] + Phosphate [cytosol] | several | 3.6.3.30 | (Cgl0336 and Cgl0036 and Cgl0038) or (Cgl0389 and Cgl0390 and Cgl0391) | -
MG2t3_2pp: magnesium (Mg+2) transport in/out via proton antiport | 2 H+ [cytosol] + magnesium [extracellular space] ⇌ 2 H+ [extracellular space] + magnesium [cytosol] | several | - | cg1276 or cg0275 | -
MG2uabcpp: Magnesium (Mg+2) ABC transporter (ubtake) | ATP [cytosol] + H2O [cytosol] + magnesium [extracellular space] → ADP [cytosol] + H+ [cytosol] + magnesium [cytosol] + Phosphate [cytosol] | several | 3.6.3.2 | - | -
MN2tpp: manganese transport in via permease (no H+) | Mn2+ [extracellular space] → Mn2+ [cytosol] | several | - | cg1623 | -
NAt3_1p5pp: sodium proton antiporter (H:NA is 1.5) | 3 H+ [extracellular space] + 2 Sodium [cytosol] → 3 H+ [cytosol] + 2 Sodium [extracellular space] | several | - | Cgl0267 or Cgl2731 or Cgl2729 or Cgl0269 or Cgl2732 or Cgl2730 or Cgl0268 or Cgl2733 or Cgl2734 | -
NAt3_2pp: sodium proton antiporter (H:NA is 2) | 2 H+ [extracellular space] + Sodium [cytosol] → 2 H+ [cytosol] + Sodium [extracellular space] | several | - | Cgl0267 or Cgl2731 or Cgl2729 or Cgl0269 or Cgl2732 or Cgl2730 or Cgl0268 or Cgl2733 or Cgl2734 | -
NAt3pp: sodium transport out via proton antiport | H+ [extracellular space] + Sodium [cytosol] → H+ [cytosol] + Sodium [extracellular space] | several | - | cg1419 | -
NH4tpp: ammonia reversible transport | Ammonium [extracellular space] ⇌ Ammonium [cytosol] | several | - | Cgl2061 or Cgl1583 | -
NI2tpp: nickel (+2) transport in via permease (no H+) | nickel [extracellular space] → nickel [cytosol] | several | - | - | -
NI2uabcpp: nickel transport via ABC system (uptake) | ATP [cytosol] + H2O [cytosol] + nickel [extracellular space] → ADP [cytosol] + H+ [cytosol] + nickel [cytosol] + Phosphate [cytosol] | several | 3.6.3.24 | - | -
O2tpp: o2 transport via diffusion | O2 [extracellular space] ⇌ O2 [cytosol] | several | - | - | -
PIt2rpp: phosphate reversible transport via symport | H+ [extracellular space] + Phosphate [extracellular space] ⇌ H+ [cytosol] + Phosphate [cytosol] | several | - | cg0545 | -
PIuabcpp: phosphate transport via ABC system (uptake) | ATP [cytosol] + H2O [cytosol] + Phosphate [extracellular space] → ADP [cytosol] + H+ [cytosol] + 2 Phosphate [cytosol] | several | 3.6.3.27 | Cgl2575 and Cgl2572 and Cgl2573 and Cgl2574 | -
SULabcpp: sulfate transport via ABC system | ATP [cytosol] + H2O [cytosol] + Sulfate [extracellular space] → ADP [cytosol] + H+ [cytosol] + Phosphate [cytosol] + Sulfate [cytosol] | several | 3.6.3.25 | Cgl0213 and Cgl0214 | -
CD2tpp: cadmium (+2) transport in via permease (no H+) | Cadmium [extracellular space] → Cadmium [cytosol] | several | - | cg1623 | -
CU2tpp: copper transport in via permease (no H+) | Cu2+ [extracellular space] → Cu2+ [cytosol] | several | - | cg0464 | -
FE2tpp: iron (+2) transport in via permease (no H+) | Fe2+ [extracellular space] → Fe2+ [cytosol] | several | - | cg1623 or cg0054 | -
FEROpp: ferroxidase | 4 Fe2+ + 4 H+ + O2 → 4 Fe3+ + 2 H2O | cytosol | 1.16.3.1 | cg2782 | -
CLt3_2pp: chloride transport out via proton antiport (2:1) | 2 Chloride [extracellular space] → 2 Chloride [cytosol] + H+ [cytosol] | several | - | - | -
Kabcpp: Potassium ABC transporter | ATP [cytosol] + H2O [cytosol] + potassium [extracellular space] → ADP [cytosol] + H+ [cytosol] + potassium [cytosol] + Phosphate [cytosol] | several | 3.6.3.10, 3.6.3.12 | Cgl0777 or Cgl2784 or Cgl1141 or Cgl2887 or Cgl1509 | -
Kt3pp: potassium transport out via proton antiport | H+ [extracellular space] + potassium [cytosol] → H+ [cytosol] + potassium [extracellular space] | several | - | cg0817 | -
Kt2pp: potassium transport in via proton symport | H+ [extracellular space] + potassium [extracellular space] → H+ [cytosol] + potassium [cytosol] | several | - | cg0817 | -
NO2t2rpp: nitrite transport in via proton symport, reversible | H+ [extracellular space] + Nitrite [extracellular space] ⇌ H+ [cytosol] + Nitrite [cytosol] | several | - | - | -
NO3t7pp: nitrate transport in via nitrite antiport | Nitrite [cytosol] + Nitrate [extracellular space] → Nitrite [extracellular space] + Nitrate [cytosol] | several | - | cg1345 | -
ZN2abcpp: Zinc (Zn+2) ABC transporter, efflux | ATP [cytosol] + H2O [cytosol] + Zinc [cytosol] → ADP [cytosol] + H+ [cytosol] + Phosphate [cytosol] + Zinc [extracellular space] | several | 3.6.3.5 | (Cgl0027 and Cgl0028 and Cgl0029) or (Cgl2628 and Cgl2629 and Cgl2630) | -
ZN2tpp: zinc transport in via permease (no H+) | Zinc [extracellular space] → Zinc [cytosol] | several | - | - | -
ZN2t3pp: zinc (Zn+2) transport out via proton antiport | H+ [extracellular space] + Zinc [cytosol] → H+ [cytosol] + Zinc [extracellular space] | several | - | cg1623 | -
ZNabcpp: zinc (Zn+2) transport via ABC system | ATP [cytosol] + H2O [cytosol] + Zinc [extracellular space] → ADP [cytosol] + H+ [cytosol] + Phosphate [cytosol] + Zinc [cytosol] | several | 3.6.3.5 | - | -